Sulfur cycle - Bisgaardia hudsonensis
KEGG pathway bhud01320
Organism: Bisgaardia hudsonensis (Prokaryotes > Bacteria > other Gammaproteobacteria > Bisgaardia)
Projected from a reference pathway through KEGG orthologs, so not all of it need apply to this organism.
Class: Pathway map

Sulfur is one of the six most common chemical elements CHNOPS that constitute living organisms. This map shows a biogeochemical cycle of sulfur compounds and how different microorganisms are responsible for chemical transformations under different environments including atmospheric, hydrospheric and lithospheric environments. Details of chemical reactions and responsible enzymes are shown in map00920 for Sulfur metabolism. Here chemical transformations are represented by KEGG modules, including sulfur reduction from elemental sulfur to hydrogen sulfide by sulfur-reducing bacteria and archaea, sulfide oxidation from hydrogen sulfide to elemental sulfur by sulfur-oxidizing phototrophs, sulfur oxidataion from thiosulfate to sulfate by sulfur-oxidizing chemotrophs, dissimilatory sulfate reduction by sulfate-reducing bacteria and archaea, and assimilatory sulfate reduction by both prokaryotes and eukaryotes excluding animals.

## Reactions
  Hydrogen sulfide => L-Cysteine. O-Acetyl-L-serine + Hydrogen sulfide <=> L-Cysteine + Acetate (R00897, EC 2.5.1.47). Catalysed by cysteine synthase: A6A11_09210.

## Modules complete in this genome
  Cysteine biosynthesis, serine => cysteine (M00021)
